One subsystem of AGORA2 Escherichia coli O111 H11 str CVM9534, a genome-scale metabolic model of Escherichia coli O111 H11 str CVM9534, version 2.01: 7 reactions and 10 genes.

1. N-acetylglutamate synthase, EC 2.3.1.1
   Acetyl-CoA + L-glutamate -> N-acetyl-L-glutamate(2-) + Coenzyme A + proton  (cytosol)
   Genes: 1165946.3.4938_1.peg
   MetaNetX MNXR30582

2. Acetylornithine deacetylase, reversible, EC 3.5.1.14, 3.5.1.16
   N(2)-acetyl-L-ornithine + Water <-> Acetate + Ornithine  (cytosol)
   Genes: 1165946.3.1084_14.peg or 1165946.3.2148_10.peg or 1165946.3.3188_14.peg or 1165946.3.3672.peg
   MetaNetX MNXR30607

3. ornithine carbamoyltransferase, EC 2.1.3.3
   Carbamoyl phosphate + Ornithine <-> L-citrulline + proton + hydrogenphosphate  (cytosol)
   Genes: 1165946.3.5279_21.peg
   MetaNetX MNXR51003

4. Ornithine Decarboxylase, EC 4.1.1.17
   proton + Ornithine -> Carbon dioxide + Putrescine  (cytosol)
   Genes: BE43_RS27860 or BE43_RS27495
   Rhea 22967; KEGG R00670; MetaNetX MNXR102209

5. Spermidine Synthase, EC 2.5.1.16
   S-Adenosylmethioninamine + Putrescine -> 5-Methylthioadenosine + proton + Spermidine  (cytosol)
   Genes: BE43_RS27305
   KEGG R01920; MetaNetX MNXR95860

6. N-acetyl-g-glutamyl-phosphate reductase, EC 1.2.1.38
   2-acetamido-5-oxopentanoate + Nicotinamide adenine dinucleotide phosphate + hydrogenphosphate <-> N-acetyl-L-gamma-glutamyl phosphate(3-) + proton + Nicotinamide adenine dinucleotide phosphate - reduced  (cytosol)
   Genes: 1165946.3.4962_5.peg
   MetaNetX MNXR571

7. L-Glutamate 5-Semialdehyde Dehydratase (Spontaneous)
   L-Glutamate 5-semialdehyde -> 1-Pyrroline-5-carboxylate + Water + proton  (cytosol)
   Rhea 28237; KEGG R03314; MetaNetX MNXR99897

Genes: 1165946.3.4938_1.peg, 1165946.3.1084_14.peg, 1165946.3.2148_10.peg, 1165946.3.3188_14.peg, 1165946.3.3672.peg, 1165946.3.4962_5.peg, 1165946.3.5279_21.peg, BE43_RS27860, BE43_RS27495, BE43_RS27305

Subsystem: Urea cycle